Transport in an organism or community that the file does not name (part 1 of 3)
Subsystem of allOutput (diCenzo-GC/S_meliloti_pSymA_swapping), a genome-scale metabolic model of an organism or community that the file does not name. It holds 227 reactions and 441 genes.
The model file names no subsystems; reactions are grouped by the subsystem or pathway that their identifiers have in BiGG, VMH, KEGG or MetaCyc, so a group may be only a fragment of its pathway.

reaction | equation | compartment | EC | gene rule | PMID
rxn05146_c0: L-Glutamate-ABC transport | L-Glutamate [extracellular space] + H2O [cytosol] + ATP [cytosol] => H+ [cytosol] + Phosphate [cytosol] + ADP [cytosol] + L-Glutamate [cytosol] | several | 3.6.3.21 | Annotated_BL225C.CDS.8247 and Annotated_BL225C.CDS.8249 and Annotated_BL225C.CDS.8250 and Annotated_BL225C.CDS.8248 | -
rxn05152_c0: L-Aspartate-ABC transport | H2O [cytosol] + ATP [cytosol] + L-Aspartate [extracellular space] => H+ [cytosol] + Phosphate [cytosol] + ADP [cytosol] + L-Aspartate [cytosol] | several | 3.6.3.21 | Annotated_BL225C.CDS.8247 and Annotated_BL225C.CDS.8249 and Annotated_BL225C.CDS.8250 and Annotated_BL225C.CDS.8248 | - Closed in the default model.
rxnBLGFcpd00041_c0: L-aspartate transport inout via proton symport (2 H) | 2 H+ [extracellular space] + L-Aspartate [extracellular space] <=> 2 H+ [cytosol] + L-Aspartate [cytosol] | several | - | Annotated_BL225C.CDS.13418 | -
rxn05161_c0: L-Leucine-ABC transport | H2O [cytosol] + ATP [cytosol] + L-Leucine [extracellular space] => H+ [cytosol] + Phosphate [cytosol] + ADP [cytosol] + L-Leucine [cytosol] | several | 3.6.3.22 | Annotated_BL225C.CDS.7681 or Annotated_BL225C.CDS.9437 or (Annotated_BL225C.CDS.13464 or Annotated_BL225C.CDS.9441 or Annotated_BL225C.CDS.9939) or (Annotated_BL225C.CDS.9545 or Annotated_BL225C.CDS.13466 or Annotated_BL225C.CDS.9439 or Annotated_BL225C.CDS.9937) or (Annotated_BL225C.CDS.9440 or Annotated_BL225C.CDS.3026 or Annotated_BL225C.CDS.9544) or (Annotated_BL225C.CDS.13463 or Annotated_BL225C.CDS.9546 or Annotated_BL225C.CDS.7933 or Annotated_BL225C.CDS.9442) | -
rxn05188_c0: Ferrichrome ABC transport | Ferrichrome [extracellular space] + H2O [cytosol] + ATP [cytosol] => H+ [cytosol] + Phosphate [cytosol] + ADP [cytosol] + Ferrichrome [cytosol] | several | - | Annotated_BL225C.CDS.10101 and Annotated_BL225C.CDS.10102 and Annotated_BL225C.CDS.10103 | -
rxn05608_c0: Maltotriose transport via ABC system | H2O [cytosol] + ATP [cytosol] + Amylotriose [extracellular space] => H+ [cytosol] + Phosphate [cytosol] + ADP [cytosol] + Amylotriose [cytosol] | several | 3.6.3.18 | (Annotated_BL225C.CDS.12703 or Annotated_BL225C.CDS.13646 or Annotated_BL225C.CDS.13061 or Annotated_BL225C.CDS.13568) and (Annotated_BL225C.CDS.12704 or Annotated_BL225C.CDS.13644 or Annotated_BL225C.CDS.12361 or Annotated_BL225C.CDS.13062) and (Annotated_BL225C.CDS.12668 or Annotated_BL225C.CDS.13566 or Annotated_BL225C.CDS.13218 or Annotated_BL225C.CDS.13059 or Annotated_BL225C.CDS.12572 or Annotated_BL225C.CDS.9473 or Annotated_BL225C.CDS.12701 or Annotated_BL225C.CDS.13645) and (Annotated_BL225C.CDS.11358 or Annotated_BL225C.CDS.9472 or Annotated_BL225C.CDS.12702 or Annotated_BL225C.CDS.13647 or Annotated_BL225C.CDS.13060 or Annotated_BL225C.CDS.13569) | -
rxn05637: proline betaine transport in via ABC system | Stachydrine [extracellular space] + H2O [cytosol] + ATP [cytosol] => H+ [cytosol] + Phosphate [cytosol] + ADP [cytosol] + Stachydrine [cytosol] | several | - | (Annotated_BL225C.CDS.9663 and Annotated_BL225C.CDS.9664 and Annotated_BL225C.CDS.9665) or (Annotated_BL225C.CDS.9210 and Annotated_BL225C.CDS.9211 and Annotated_BL225C.CDS.9212 and Annotated_BL225C.CDS.9213) | -
rxnGFTP10: proline betaine transport with Na+ symport | Stachydrine [extracellular space] + 2 Na+ [extracellular space] <=> 2 Na+ [cytosol] + Stachydrine [cytosol] | several | - | Annotated_BL225C.CDS.13054 | -
rxn05638_c0: L-proline transport in via proton symport | H+ [extracellular space] + L-Proline [extracellular space] <=> H+ [cytosol] + L-Proline [cytosol] | several | - | Annotated_BL225C.CDS.11737 | -
rxn10945_c0: EX_pro_L_e | L-Proline [extracellular space] <=> L-Proline [cytosol] | several | - | Annotated_BL225C.CDS.11737 | -
rxn08212: choline transport via ABC system (periplasm) | H2O [cytosol] + ATP [cytosol] + Choline [extracellular space] => H+ [cytosol] + Phosphate [cytosol] + ADP [cytosol] + Choline [cytosol] | several | - | Annotated_BL225C.CDS.9356 and Annotated_BL225C.CDS.9357 and Annotated_BL225C.CDS.9358 | -
rxn09692_c0: choline transport via proton symport | H+ [extracellular space] + Choline [extracellular space] <=> H+ [cytosol] + Choline [cytosol] | several | - | Annotated_BL225C.CDS.13054 | -
rxn08573: D-galactose ABC transport | Galactose [extracellular space] + H2O [cytosol] + ATP [cytosol] => H+ [cytosol] + Phosphate [cytosol] + ADP [cytosol] + Galactose [cytosol] | several | - | (Annotated_BL225C.CDS.12214 and Annotated_BL225C.CDS.12213 and Annotated_BL225C.CDS.12212) or unknown gene | -
rxn08624: L-glutamine ABC transport | L-Glutamine [extracellular space] + H2O [cytosol] + ATP [cytosol] => H+ [cytosol] + Phosphate [cytosol] + ADP [cytosol] + L-Glutamine [cytosol] | several | 3.6.3.21, 7.4.2.1 | Annotated_BL225C.CDS.8250 and Annotated_BL225C.CDS.8249 and Annotated_BL225C.CDS.8248 and Annotated_BL225C.CDS.8247 | -
rxn08769_c0: potassium transport in via proton symport (periplasm) | H+ [extracellular space] + K+ [extracellular space] <=> K+ [cytosol] + H+ [cytosol] | several | 2.A.37.-.- | (Annotated_BL225C.CDS.8512 and Annotated_BL225C.CDS.5391 and Annotated_BL225C.CDS.8232) or Annotated_BL225C.CDS.7589 or Annotated_BL225C.CDS.12189 | -
rxn08885_c0: D-mannose transport via PEP:Pyr PTS (periplasm) | D-Mannose [extracellular space] + Phosphoenolpyruvate [cytosol] <=> Pyruvate [cytosol] + D-mannose-6-phosphate [cytosol] | several | - | Annotated_BL225C.CDS.10283 | -
rxn08920: L-methionine transport via diffusion (extracellular to periplasm) | L-Methionine [extracellular space] <=> L-Methionine [cytosol] | several | - | - | -
rxn09269dm_c0: D-malate transport via proton symport (2 H) (periplasm) | D-Malate [extracellular space] + 2 H+ [extracellular space] <=> 2 H+ [cytosol] + D-Malate [cytosol] | several | - | Annotated_BL225C.CDS.13418 | -
rxn10144: L-asparagine ABC transport | L-Asparagine [extracellular space] + H2O [cytosol] + ATP [cytosol] => H+ [cytosol] + Phosphate [cytosol] + ADP [cytosol] + L-Asparagine [cytosol] | several | 3.6.3.21 | Annotated_BL225C.CDS.10985 and Annotated_BL225C.CDS.10986 and Annotated_BL225C.CDS.10987 and Annotated_BL225C.CDS.10988 and Annotated_BL225C.CDS.10989 | -
rxn10170: L-alanine ABC transport | L-Alanine [extracellular space] + H2O [cytosol] + ATP [cytosol] => H+ [cytosol] + Phosphate [cytosol] + ADP [cytosol] + L-Alanine [cytosol] | several | 3.6.3.22 | Annotated_BL225C.CDS.8250 and Annotated_BL225C.CDS.8249 and Annotated_BL225C.CDS.8248 and Annotated_BL225C.CDS.8247 | -
rxn10471: Methane transport via diffusion | Methane [extracellular space] <=> Methane [cytosol] | several | - | - | -
rxn10537_c0: glycine reversible transport via sodium symport | Glycine [extracellular space] + Na+ [extracellular space] <=> Na+ [cytosol] + Glycine [cytosol] | several | - | Annotated_BL225C.CDS.8878 | -
rxn10839: D-trehalose ABC transport | TRHL [extracellular space] + H2O [cytosol] + ATP [cytosol] => H+ [cytosol] + Phosphate [cytosol] + ADP [cytosol] + TRHL [cytosol] | several | 3.6.3.18 | (Annotated_BL225C.CDS.13062 and Annotated_BL225C.CDS.13061 and Annotated_BL225C.CDS.13060 and Annotated_BL225C.CDS.13059) or (Annotated_BL225C.CDS.7447 and Annotated_BL225C.CDS.7448 and Annotated_BL225C.CDS.7449 and Annotated_BL225C.CDS.7451) | -
rxn10883: L-serine ABC transport | L-Serine [extracellular space] + H2O [cytosol] + ATP [cytosol] => H+ [cytosol] + Phosphate [cytosol] + ADP [cytosol] + L-Serine [cytosol] | several | 3.6.3.21 | Annotated_BL225C.CDS.8250 and Annotated_BL225C.CDS.8249 and Annotated_BL225C.CDS.8248 and Annotated_BL225C.CDS.8247 | -
rxn12376_e0: transport of 4-hydroxybenzyl alcohol [extraorganism-cytosol](passive) | 4-Hydroxy-benzylalcohol [cytosol] => 4-Hydroxy-benzylalcohol [extracellular space] | several | - | - | -
rxn12569: Malonate transport via proton symport | Malonate [extracellular space] + 2 H+ [extracellular space] <=> 2 H+ [cytosol] + Malonate [cytosol] | several | - | Annotated_BL225C.CDS.11017 and Annotated_BL225C.CDS.11019 and Annotated_BL225C.CDS.11020 | -
rxn13799_e0: 5mta transport irreversible, extracellular | 5-Methylthioadenosine [cytosol] => 5-Methylthioadenosine [extracellular space] | several | - | unknown gene | -
rxnBLGFcpd00121: M-inositol ABC transport | L-Inositol [extracellular space] + H2O [cytosol] + ATP [cytosol] => H+ [cytosol] + Phosphate [cytosol] + ADP [cytosol] + L-Inositol [cytosol] | several | - | Annotated_BL225C.CDS.13516 and Annotated_BL225C.CDS.13515 and Annotated_BL225C.CDS.13514 | -
rxnBLTPcpd00020: Pyruvate ABC transport | Pyruvate [extracellular space] + H2O [cytosol] + ATP [cytosol] => H+ [cytosol] + Phosphate [cytosol] + ADP [cytosol] + Pyruvate [cytosol] | several | - | (Annotated_BL225C.CDS.12468 and Annotated_BL225C.CDS.5772 and Annotated_BL225C.CDS.12466) or (Annotated_BL225C.CDS.10263 and Annotated_BL225C.CDS.10262 and Annotated_BL225C.CDS.10261) | -
rxnBLTPcpd00029: Acetic Acid transport via diffusion | Acetate [extracellular space] => Acetate [cytosol] | several | - | - | -
rxnBLTPcpd00047: Formic Acid transport via diffusion | Formate [extracellular space] => Formate [cytosol] | several | - | - | -
rxn10114_c0: formate dehydrogenase (quinone-8: 2 protons) | Ubiquinone-8 [cytosol] + 3 H+ [cytosol] + Formate [cytosol] => 2 H+ [extracellular space] + CO2 [cytosol] + Ubiquinol-8 [cytosol] | several | 1.2.2.1 | Annotated_BL225C.CDS.10927 and Annotated_BL225C.CDS.10928 and Annotated_BL225C.CDS.10929 and Annotated_BL225C.CDS.10930 | -
rxnBLTPcpd00066: L-phenylalanine ABC transport | L-Phenylalanine [extracellular space] + H2O [cytosol] + ATP [cytosol] => H+ [cytosol] + Phosphate [cytosol] + ADP [cytosol] + L-Phenylalanine [cytosol] | several | - | Annotated_BL225C.CDS.8250 and Annotated_BL225C.CDS.8249 and Annotated_BL225C.CDS.8248 and Annotated_BL225C.CDS.8247 | -
rxnBLTPcpd00069: L-tyrosine ABC transport | L-Tyrosine [extracellular space] + H2O [cytosol] + ATP [cytosol] => H+ [cytosol] + Phosphate [cytosol] + ADP [cytosol] + L-Tyrosine [cytosol] | several | - | Annotated_BL225C.CDS.8250 and Annotated_BL225C.CDS.8249 and Annotated_BL225C.CDS.8248 and Annotated_BL225C.CDS.8247 | -
rxnBLTPcpd00076: Sucrose ABC transport | Sucrose [extracellular space] + H2O [cytosol] + ATP [cytosol] => H+ [cytosol] + Phosphate [cytosol] + Sucrose [cytosol] + ADP [cytosol] | several | - | (Annotated_BL225C.CDS.13062 and Annotated_BL225C.CDS.13061 and Annotated_BL225C.CDS.13060 and Annotated_BL225C.CDS.13059) or (Annotated_BL225C.CDS.7447 and Annotated_BL225C.CDS.7448 and Annotated_BL225C.CDS.7449 and Annotated_BL225C.CDS.7451) | -
rxnBLTPcpd00082: D-fructose ABC transport | D-Fructose [extracellular space] + H2O [cytosol] + ATP [cytosol] => H+ [cytosol] + Phosphate [cytosol] + D-Fructose [cytosol] + ADP [cytosol] | several | - | Annotated_BL225C.CDS.7259 and Annotated_BL225C.CDS.7260 and Annotated_BL225C.CDS.7261 | -
rxnBLTPcpd00084: L-cysteine ABC transport | L-Cysteine [extracellular space] + H2O [cytosol] + ATP [cytosol] => H+ [cytosol] + Phosphate [cytosol] + ADP [cytosol] + L-Cysteine [cytosol] | several | - | Annotated_BL225C.CDS.8250 and Annotated_BL225C.CDS.8249 and Annotated_BL225C.CDS.8248 and Annotated_BL225C.CDS.8247 | -
rxnBLTPcpd00100: Glycerol ABC transport | Glycerol [extracellular space] + H2O [cytosol] + ATP [cytosol] => H+ [cytosol] + Phosphate [cytosol] + ADP [cytosol] + Glycerol [cytosol] | several | - | Annotated_BL225C.CDS.9982 and Annotated_BL225C.CDS.9981 and Annotated_BL225C.CDS.9980 and Annotated_BL225C.CDS.9979 and Annotated_BL225C.CDS.9978 and Annotated_BL225C.CDS.9977 | -
rxnBLTPcpd00117: D-alanine:sodium symport | D-Alanine [extracellular space] + Na+ [extracellular space] => Na+ [cytosol] + D-Alanine [cytosol] | several | - | Annotated_BL225C.CDS.8878 | -
rxnBLTPcpd00122: N-Acetyl-D-Glucosamine transport via diffusion | N-Acetyl-D-glucosamine [extracellular space] => N-Acetyl-D-glucosamine [cytosol] | several | - | - | -
rxnBLTPcpd00128: Adenine transport via diffusion | Adenine [extracellular space] => Adenine [cytosol] | several | - | - | -
rxnBLTPcpd00142: Acetoacetic Acid transport via diffusion | Acetoacetate [extracellular space] => Acetoacetate [cytosol] | several | - | - | -
rxnBLTPcpd00151: Thymine transport via diffusion | Thymine [extracellular space] => Thymine [cytosol] | several | - | - | -
rxnBLTPcpd00152: Agmatine ABC transport | Agmatine [extracellular space] + H2O [cytosol] + ATP [cytosol] => H+ [cytosol] + Phosphate [cytosol] + ADP [cytosol] + Agmatine [cytosol] | several | - | Annotated_BL225C.CDS.9220 and Annotated_BL225C.CDS.9221 and Annotated_BL225C.CDS.9222 and Annotated_BL225C.CDS.9223 | -
rxnBLTPcpd00155: Glycogen transport via diffusion | Glycogen [extracellular space] => Glycogen [cytosol] | several | - | - | -
rxnBLTPcpd00158: D-cellobiose ABC transport | CELB [extracellular space] + H2O [cytosol] + ATP [cytosol] => H+ [cytosol] + Phosphate [cytosol] + CELB [cytosol] + ADP [cytosol] | several | - | Annotated_BL225C.CDS.8871 and Annotated_BL225C.CDS.8872 and Annotated_BL225C.CDS.8873 and Annotated_BL225C.CDS.8874 | -
rxnBLTPcpd00159: L-Lactic Acid transport via diffusion | L-Lactate [extracellular space] => L-Lactate [cytosol] | several | - | - | -
rxnBLTPcpd00161: L-threonine ABC transport | L-Threonine [extracellular space] + H2O [cytosol] + ATP [cytosol] => H+ [cytosol] + Phosphate [cytosol] + ADP [cytosol] + L-Threonine [cytosol] | several | - | Annotated_BL225C.CDS.8250 and Annotated_BL225C.CDS.8249 and Annotated_BL225C.CDS.8248 and Annotated_BL225C.CDS.8247 | -
rxnBLTPcpd00162: 2-Aminoethanol transport via diffusion | Aminoethanol [extracellular space] => Aminoethanol [cytosol] | several | - | - | -
rxnBLTPcpd00182: Adenosine transport via diffusion | Adenosine [extracellular space] => Adenosine [cytosol] | several | - | - | -
rxnBLTPcpd00184: Thymidine transport via diffusion | Thymidine [extracellular space] => Thymidine [cytosol] | several | - | - | -
rxnBLTPcpd00185: D-arabinose ABC transport | D-Arabinose [extracellular space] + H2O [cytosol] + ATP [cytosol] => H+ [cytosol] + Phosphate [cytosol] + ADP [cytosol] + D-Arabinose [cytosol] | several | - | Annotated_BL225C.CDS.11042 and Annotated_BL225C.CDS.11043 and Annotated_BL225C.CDS.11044 and Annotated_BL225C.CDS.11045 | -
rxnBLTPcpd00186: D-glutamic acid transport via diffusion | D-Glutamate [extracellular space] => D-Glutamate [cytosol] | several | - | - | -
rxnBLTPcpd00187: Methylamine transport via diffusion | Methanamine [extracellular space] => Methanamine [cytosol] | several | - | - | -
rxnBLTPcpd00197: Protocatechuate ABC transport | Protocatechuate [extracellular space] + H2O [cytosol] + ATP [cytosol] => H+ [cytosol] + Phosphate [cytosol] + ADP [cytosol] + Protocatechuate [cytosol] | several | - | Annotated_BL225C.CDS.13462 and Annotated_BL225C.CDS.13463 and Annotated_BL225C.CDS.13464 and Annotated_BL225C.CDS.13465 and Annotated_BL225C.CDS.13466 | -
rxnBLTPcpd00207: Guanine transport via diffusion | Guanine [extracellular space] => Guanine [cytosol] | several | - | - | -
rxnBLTPcpd00208: alpha-D-lactose ABC transport | LACT [extracellular space] + H2O [cytosol] + ATP [cytosol] => H+ [cytosol] + Phosphate [cytosol] + ADP [cytosol] + LACT [cytosol] | several | - | Annotated_BL225C.CDS.13375 and Annotated_BL225C.CDS.13374 and Annotated_BL225C.CDS.13373 and Annotated_BL225C.CDS.13371 | -
rxnBLTPcpd00227: Homoserine ABC transport | L-Homoserine [extracellular space] + H2O [cytosol] + ATP [cytosol] => H+ [cytosol] + Phosphate [cytosol] + ADP [cytosol] + L-Homoserine [cytosol] | several | - | Annotated_BL225C.CDS.7292 and unknown genes | -
rxnBLTPcpd00246: Inosine transport via diffusion | Inosine [extracellular space] => Inosine [cytosol] | several | - | - | -
rxnBLTPcpd00249: Uridine ABC transport | Uridine [extracellular space] + H2O [cytosol] + ATP [cytosol] => H+ [cytosol] + Phosphate [cytosol] + ADP [cytosol] + Uridine [cytosol] | several | - | Annotated_BL225C.CDS.9413 and Annotated_BL225C.CDS.9415 and Annotated_BL225C.CDS.9416 and Annotated_BL225C.CDS.9417 | -
rxnBLTPcpd00274: L-citrulline ABC transport | Citrulline [extracellular space] + H2O [cytosol] + ATP [cytosol] => H+ [cytosol] + Phosphate [cytosol] + ADP [cytosol] + Citrulline [cytosol] | several | - | Annotated_BL225C.CDS.12711 and Annotated_BL225C.CDS.12710 and Annotated_BL225C.CDS.12709 and unknown gene | -
rxnBLTPcpd00276: D-glucosamine ABC transport | GLUM [extracellular space] + H2O [cytosol] + ATP [cytosol] => H+ [cytosol] + Phosphate [cytosol] + ADP [cytosol] + GLUM [cytosol] | several | - | (Annotated_BL225C.CDS.12674 and Annotated_BL225C.CDS.12673 and Annotated_BL225C.CDS.12672 and Annotated_BL225C.CDS.12671) or (Annotated_BL225C.CDS.12668 and Annotated_BL225C.CDS.12665 and Annotated_BL225C.CDS.12664 and Annotated_BL225C.CDS.12663) or unknown gene | -
rxnBLTPcpd00281: gamma-Amino Butyric Acid transport via diffusion | GABA [extracellular space] => GABA [cytosol] | several | - | - | -
rxnBLTPcpd00300: Urate transport via diffusion | Urate [extracellular space] => Urate [cytosol] | several | - | - | -
rxnBLTPcpd00311: Guanosine transport via diffusion | Guanosine [extracellular space] => Guanosine [cytosol] | several | - | - | -
rxnBLTPcpd00312: Histamine transport via diffusion | Histamine [extracellular space] => Histamine [cytosol] | several | - | - | -
rxnBLTPcpd00314: D-mannitol ABC transport | D-Mannitol [extracellular space] + H2O [cytosol] + ATP [cytosol] => H+ [cytosol] + Phosphate [cytosol] + ADP [cytosol] + D-Mannitol [cytosol] | several | - | Annotated_BL225C.CDS.9982 and Annotated_BL225C.CDS.9981 and Annotated_BL225C.CDS.9980 and Annotated_BL225C.CDS.9979 and Annotated_BL225C.CDS.9978 and Annotated_BL225C.CDS.9977 | -
rxnBLTPcpd00320: D-aspartic acid transport via diffusion | D-Aspartate [extracellular space] => D-Aspartate [cytosol] | several | - | - | -
rxnBLTPcpd00339: 5-Aminovaleric acid transport via diffusion | 5-Aminopentanoate [extracellular space] => 5-Aminopentanoate [cytosol] | several | - | - | -
rxnBLTPcpd00367: Cytidine transport via diffusion | Cytidine [extracellular space] => Cytidine [cytosol] | several | - | - | -
rxnBLTPcpd00374: Tyramine transport via diffusion | Tyramine [extracellular space] => Tyramine [cytosol] | several | - | - | -
rxnBLTPcpd00378: Formamide transport via diffusion | Formamide [extracellular space] => Formamide [cytosol] | several | - | - | -
rxnBLTPcpd00382: D-raffinose ABC transport | Melitose [extracellular space] + H2O [cytosol] + ATP [cytosol] => H+ [cytosol] + Phosphate [cytosol] + ADP [cytosol] + Melitose [cytosol] | several | - | Annotated_BL225C.CDS.13384 and Annotated_BL225C.CDS.13383 and Annotated_BL225C.CDS.13382 and Annotated_BL225C.CDS.13381 | -
rxnBLTPcpd00392: I-erythritol ABC transport | Phycite [extracellular space] + H2O [cytosol] + ATP [cytosol] => H+ [cytosol] + Phosphate [cytosol] + ADP [cytosol] + Phycite [cytosol] | several | - | Annotated_BL225C.CDS.9192 and Annotated_BL225C.CDS.9193 and Annotated_BL225C.CDS.9194 and Annotated_BL225C.CDS.9195 and Annotated_BL225C.CDS.9196 | -
rxnBLTPcpd00492: N-Acetyl-D-mannosamine transport via diffusion | N-Acetyl-D-mannosamine [extracellular space] => N-Acetyl-D-mannosamine [cytosol] | several | - | - | -
rxnBLTPcpd00549: D-lysine transport via diffusion | D-Lysine [extracellular space] => D-Lysine [cytosol] | several | - | - | -
rxnBLTPcpd00588: D-sorbitol ABC transport | Sorbitol [extracellular space] + H2O [cytosol] + ATP [cytosol] => H+ [cytosol] + Phosphate [cytosol] + ADP [cytosol] + Sorbitol [cytosol] | several | - | Annotated_BL225C.CDS.9192 and Annotated_BL225C.CDS.9193 and Annotated_BL225C.CDS.9194 and Annotated_BL225C.CDS.9195 and Annotated_BL225C.CDS.9196 | -
rxnBLTPcpd00589: D-tagatose ABC transport | D-Tagatose [extracellular space] + H2O [cytosol] + ATP [cytosol] => H+ [cytosol] + Phosphate [cytosol] + ADP [cytosol] + D-Tagatose [cytosol] | several | - | (Annotated_BL225C.CDS.10867 and Annotated_BL225C.CDS.10868 and Annotated_BL225C.CDS.10869 and Annotated_BL225C.CDS.10870) or (Annotated_BL225C.CDS.13682 and Annotated_BL225C.CDS.13681 and Annotated_BL225C.CDS.13680) or (Annotated_BL225C.CDS.12445 and Annotated_BL225C.CDS.12444 and Annotated_BL225C.CDS.12443) | -
rxnBLTPcpd00591: Ethylamine transport via diffusion | Ethylamine [extracellular space] => Ethylamine [cytosol] | several | - | - | -
rxnBLTPcpd00737: Trigonelline ABC transport | Gynesine [extracellular space] + H2O [cytosol] + ATP [cytosol] => H+ [cytosol] + Phosphate [cytosol] + ADP [cytosol] + Gynesine [cytosol] | several | - | Annotated_BL225C.CDS.11516 and Annotated_BL225C.CDS.11517 and Annotated_BL225C.CDS.11518 and Annotated_BL225C.CDS.11519 | -
rxnBLTPcpd00751: L-fucose ABC transport | L-Fucose [extracellular space] + H2O [cytosol] + ATP [cytosol] => H+ [cytosol] + Phosphate [cytosol] + ADP [cytosol] + L-Fucose [cytosol] | several | - | (Annotated_BL225C.CDS.10261 and Annotated_BL225C.CDS.10262 and Annotated_BL225C.CDS.10263) or (Annotated_BL225C.CDS.12704 and Annotated_BL225C.CDS.12703 and Annotated_BL225C.CDS.12702 and Annotated_BL225C.CDS.12701) or (Annotated_BL225C.CDS.12949 and Annotated_BL225C.CDS.12948 and Annotated_BL225C.CDS.12947) or (Annotated_BL225C.CDS.11042 and Annotated_BL225C.CDS.11043 and Annotated_BL225C.CDS.11044 and Annotated_BL225C.CDS.11045) | -
rxnBLTPcpd00797: (R)-3-hydroxybutyric acid transport via diffusion | (R)-3-Hydroxybutanoate [extracellular space] => (R)-3-Hydroxybutanoate [cytosol] | several | - | - | -
rxnBLTPcpd00832: N-Acetyl-D-Galactosamine transport via diffusion | N-Acetyl-D-chondrosamine [extracellular space] => N-Acetyl-D-chondrosamine [cytosol] | several | - | - | -
rxnBLTPcpd00851: trans-4-hydroxy-L-proline ABC transport | trans-4-Hydroxy-L-proline [extracellular space] + H2O [cytosol] + ATP [cytosol] => H+ [cytosol] + Phosphate [cytosol] + ADP [cytosol] + trans-4-Hydroxy-L-proline [cytosol] | several | - | Annotated_BL225C.CDS.13118 and Annotated_BL225C.CDS.13117 and Annotated_BL225C.CDS.13116 and Annotated_BL225C.CDS.13115 | -
rxnBLTPcpd01030: Salicin ABC transport | Salicin [extracellular space] + H2O [cytosol] + ATP [cytosol] => H+ [cytosol] + Phosphate [cytosol] + Salicin [cytosol] + ADP [cytosol] | several | - | Annotated_BL225C.CDS.8871 and Annotated_BL225C.CDS.8872 and Annotated_BL225C.CDS.8873 and Annotated_BL225C.CDS.8874 | -
rxnBLTPcpd01133: Stachyose transport via diffusion | Stachyose [extracellular space] => Stachyose [cytosol] | several | - | - | -
rxnBLTPcpd01171: Dulcitol ABC transport | Dulcose [extracellular space] + H2O [cytosol] + ATP [cytosol] => H+ [cytosol] + Phosphate [cytosol] + ADP [cytosol] + Dulcose [cytosol] | several | - | (Annotated_BL225C.CDS.9402 and Annotated_BL225C.CDS.9401 and Annotated_BL225C.CDS.9400 and Annotated_BL225C.CDS.9399) or (Annotated_BL225C.CDS.12445 and Annotated_BL225C.CDS.12444 and Annotated_BL225C.CDS.12443) | -
rxnBLTPcpd01200: Palatinose ABC transport | Palatinose [extracellular space] + H2O [cytosol] + ATP [cytosol] => H+ [cytosol] + Phosphate [cytosol] + ADP [cytosol] + Palatinose [cytosol] | several | - | Annotated_BL225C.CDS.13062 and Annotated_BL225C.CDS.13061 and Annotated_BL225C.CDS.13060 and Annotated_BL225C.CDS.13059 | -
rxnBLTPcpd01217: Xanthosine transport via diffusion | Xanthosine [extracellular space] => Xanthosine [cytosol] | several | - | - | -
rxnBLTPcpd01293: L-Pyroglutamic Acid transport via diffusion | 5-Oxoproline [extracellular space] => 5-Oxoproline [cytosol] | several | - | - | -
rxnBLTPcpd01307: D-arabitol transport via diffusion | D-Lyxitol [extracellular space] => D-Lyxitol [cytosol] | several | - | - | -
rxnBLTPcpd01524: D-galactosamine ABC transport | D-Chondrosamine [extracellular space] + H2O [cytosol] + ATP [cytosol] => H+ [cytosol] + Phosphate [cytosol] + ADP [cytosol] + D-Chondrosamine [cytosol] | several | - | (Annotated_BL225C.CDS.12674 and Annotated_BL225C.CDS.12673 and Annotated_BL225C.CDS.12672 and Annotated_BL225C.CDS.12671) or (Annotated_BL225C.CDS.12668 and Annotated_BL225C.CDS.12665 and Annotated_BL225C.CDS.12664 and Annotated_BL225C.CDS.12663) | -
rxnBLTPcpd01588: 6-Aminocaproic acid transport via diffusion | Epsilcapramine [extracellular space] => Epsilcapramine [cytosol] | several | - | - | -
rxnBLTPcpd02175: cis-4-hydroxy-D-proline ABC transport | cis-4-Hydroxy-D-proline [extracellular space] + H2O [cytosol] + ATP [cytosol] => H+ [cytosol] + Phosphate [cytosol] + ADP [cytosol] + cis-4-Hydroxy-D-proline [cytosol] | several | - | Annotated_BL225C.CDS.13118 and Annotated_BL225C.CDS.13117 and Annotated_BL225C.CDS.13116 and Annotated_BL225C.CDS.13115 | -
rxnBLTPcpd02241: Mannosamine transport via diffusion | D-Mannosamine [extracellular space] => D-Mannosamine [cytosol] | several | - | - | -
rxnBLTPcpd02274: Methyl beta-D-galactopyranoside ABC transport | Methyl beta-D-galactoside [extracellular space] + H2O [cytosol] + ATP [cytosol] => H+ [cytosol] + Phosphate [cytosol] + ADP [cytosol] + Methyl beta-D-galactoside [cytosol] | several | - | (Annotated_BL225C.CDS.12345 and Annotated_BL225C.CDS.12344 and Annotated_BL225C.CDS.12343) or (Annotated_BL225C.CDS.13375 and Annotated_BL225C.CDS.13374 and Annotated_BL225C.CDS.13373 and Annotated_BL225C.CDS.13371) | -
rxnBLTPcpd03161: Phenylethylamine transport via diffusion | Phenethylamine [extracellular space] => Phenethylamine [cytosol] | several | - | - | -
rxnBLTPcpd03198: D-melibiose ABC transport | Melibiose [extracellular space] + H2O [cytosol] + ATP [cytosol] => H+ [cytosol] + Phosphate [cytosol] + ADP [cytosol] + Melibiose [cytosol] | several | - | Annotated_BL225C.CDS.13384 and Annotated_BL225C.CDS.13383 and Annotated_BL225C.CDS.13382 and Annotated_BL225C.CDS.13381 | -
rxnBLTPcpd03734: Acetamide transport via diffusion | Acetamide [extracellular space] => Acetamide [cytosol] | several | - | - | -
rxnBLTPcpd03884: Psicose ABC transport | D-Psicose [extracellular space] + H2O [cytosol] + ATP [cytosol] => H+ [cytosol] + Phosphate [cytosol] + ADP [cytosol] + D-Psicose [cytosol] | several | - | Annotated_BL225C.CDS.12914 and Annotated_BL225C.CDS.12913 and Annotated_BL225C.CDS.12912 and Annotated_BL225C.CDS.12911 | -
rxnBLTPcpd03963: Biuret transport via diffusion | Biuret [extracellular space] => Biuret [cytosol] | several | - | - | -
rxnBLTPcpd04349: Lactulose ABC transport | Lactulose [extracellular space] + H2O [cytosol] + ATP [cytosol] => H+ [cytosol] + Phosphate [cytosol] + ADP [cytosol] + Lactulose [cytosol] | several | - | (Annotated_BL225C.CDS.12345 and Annotated_BL225C.CDS.12344 and Annotated_BL225C.CDS.12343) or (Annotated_BL225C.CDS.13375 and Annotated_BL225C.CDS.13374 and Annotated_BL225C.CDS.13373 and Annotated_BL225C.CDS.13371) | -
rxnBLTPcpd05158: Gentiobiose ABC transport | Gentiobiose [extracellular space] + H2O [cytosol] + ATP [cytosol] => H+ [cytosol] + Phosphate [cytosol] + Gentiobiose [cytosol] + ADP [cytosol] | several | - | Annotated_BL225C.CDS.8871 and Annotated_BL225C.CDS.8872 and Annotated_BL225C.CDS.8873 and Annotated_BL225C.CDS.8874 | -
rxnBLTPcpd11594: Dextrin ABC transport | Dextrin [extracellular space] + H2O [cytosol] + ATP [cytosol] => H+ [cytosol] + Phosphate [cytosol] + ADP [cytosol] + Dextrin [cytosol] | several | - | Annotated_BL225C.CDS.10200 and Annotated_BL225C.CDS.10201 and Annotated_BL225C.CDS.10202 and Annotated_BL225C.CDS.10203 | -
rxnBLTPcpd11601: Pectin transport via diffusion | Pectin [extracellular space] => Pectin [cytosol] | several | - | - | -
rxnBLTPcpd11603: b-Methyl-D-Glucoside transport via diffusion | b-Methyl-D-Glucoside [extracellular space] => b-Methyl-D-Glucoside [cytosol] | several | - | - | -